phaeogem Thalassiosira pseudonana: methyl ketone biosynthesis (engineered)
Organism: Thalassiosira pseudonana
4 reactions and 17 genes.

1. acyl-CoA oxidase (octadecanoyl-CoA), peroxisomal
   a 2,3,4-saturated fatty acyl CoA + dioxygen → a (2E)-2-enoyl-CoA + hydrogen peroxide  (cytosol)
   Genes: (THAPSDRAFT_263878) or (THAPSDRAFT_36742) or (THAPSDRAFT_269513)

2. (3S)-3-hydroxyacyl-CoA hydro-lyase
   a (2E)-2-enoyl-CoA + H2O → a 2,3,4-saturated (3S)-3-hydroxyacyl-CoA  (cytosol)
   Genes: (THAPSDRAFT_34511) or (THAPSDRAFT_268338) or (THAPSDRAFT_26365) or (THAPSDRAFT_974) or (THAPSDRAFT_3627) or (THAPSDRAFT_261905) or (THAPSDRAFT_32944) or (THAPS_269199) or (THAPSDRAFT_11182)

3. (S)-3-hydroxyacyl-CoA:NAD+ oxidoreductase
   a 2,3,4-saturated (3S)-3-hydroxyacyl-CoA + NAD+ → a 2,3,4-saturated 3-oxoacyl-CoA + NADH + H+  (cytosol)
   Genes: (THAPSDRAFT_2669) or (THAPSDRAFT_268338) or (THAPSDRAFT_974) or (THAPSDRAFT_26365) or (THAPSDRAFT_3627) or (THAPSDRAFT_11182) or (THAPSDRAFT_32880) or (THAPS_263178) or (THAPSDRAFT_264862) or (THAPSDRAFT_264109)

4. RXN-13248
   a 3-oxoacid + H+ → a methyl ketone + CO2  (cytosol)